Cardiolipin Biosynthesis CL(20:5(5Z,8Z,11Z,14Z,17Z)/14:0/18:1(9Z)/22:5(4Z,7Z,10Z,13Z,16Z)) (SMP0672858)

Organism: Rattus norvegicus
Category: Metabolite Pathway / Metabolic

Summary
Cardiolipin (CL) is an important component of the inner mitochondrial membrane where it constitutes about 20% of the total lipid composition. It is essential for the optimal function of numerous enzymes that are involved in mitochondrial energy metabolism (Wikipedia). Cardiolipin biosynthesis occurs mainly in the mitochondria, but there also exists an alternative synthesis route for CDP-diacylglycerol that takes place in the endoplasmic reticulum. This second route may supplement this pathway. All membrane-localized enzymes are coloured dark green in the image. First, dihydroxyacetone phosphate (or glycerone phosphate) from glycolysis is used by the cytosolic enzyme glycerol-3-phosphate dehydrogenase [NAD(+)] to synthesize sn-glycerol 3-phosphate. Second, the mitochondrial outer membrane enzyme glycerol-3-phosphate acyltransferase esterifies an acyl-group to the sn-1 position of sn-glycerol 3-phosphate to form 1-acyl-sn-glycerol 3-phosphate (lysophosphatidic acid or LPA). Third, the enzyme 1-acyl-sn-glycerol-3-phosphate acyltransferase converts LPA into phosphatidic acid (PA or 1,2-diacyl-sn-glycerol 3-phosphate) by esterifying an acyl-group to the sn-2 position of the glycerol backbone. PA is then transferred to the inner mitochondrial membrane to continue cardiolipin synthesis. Fourth, magnesium-dependent phosphatidate cytidylyltransferase catalyzes the conversion of PA into CDP-diacylglycerol. Fifth, CDP-diacylglycerol--glycerol-3-phosphate 3-phosphatidyltransferase synthesizes phosphatidylglycerophosphate (PGP). Sixth, phosphatidylglycerophosphatase and protein-tyrosine phosphatase dephosphorylates PGP to form phosphatidylglycerol (PG). Last, cardiolipin synthase catalyzes the synthesis of cardiolipin by transferring a phosphatidyl group from a second CDP-diacylglycerol to PG. It requires a divalent metal cation cofactor.

References
PMID 15057822, PMID 22673903, PMID 15489334, PMID 15632090